beta-Alanine metabolism - Prochlorococcus marinus MIT 9211
KEGG pathway pmj00410
Organism: Prochlorococcus marinus MIT 9211 (Prokaryotes > Bacteria > Cyanobacteriota > Prochlorococcus)
Derived from the reference map by orthology, which does not show that the pathway is active here.
Class: Metabolism > Metabolism of other amino acids

## Reactions
  beta-Alanine => Pantothenate. ATP + (R)-Pantoate + beta-Alanine <=> AMP + Diphosphate + Pantothenate (R02473, EC 6.3.2.1). Catalysed by pantoate ligase / CMP/dCMP kinase: cmk (P9211_17111).
  3-Aminopropanal => beta-Alanine. 3-Aminopropanal + NAD+ + H2O <=> beta-Alanine + NADH + H+ (R00904, EC 1.2.1.3). Catalysed by aldehyde dehydrogenase (NAD+): P9211_03681.
  4-Aminobutyraldehyde => 4-Aminobutanoate. 4-Aminobutyraldehyde + NAD+ + H2O <=> 4-Aminobutanoate + NADH + H+ (R02549, EC 1.2.1.3). Catalysed by aldehyde dehydrogenase (NAD+): P9211_03681.
